P1_A10 (Mvgnu/glyclact): Pentose and glucuronate interconversions
Organism: an organism or community that the file does not name
5 reactions and 4 genes.
The model file names no subsystems; reactions are grouped by the subsystem or pathway that their identifiers have in BiGG, VMH, KEGG or MetaCyc, so a group may be only a fragment of its pathway.

1. D-arabinitol transport in via proton symporter
   D-Arabitol [extracellular space] + H+ [extracellular space] → D-Arabitol [cytosol] + H+ [cytosol]
   Genes: BGGIACJH_01092

2. D-arabitol dehydrogenase, EC 1.1.1.11
   D-Arabitol + NAD+ ⇌ H+ + NADH + D-Xylulose  (cytosol)
   Genes: BGGIACJH_01090

3. Ribitol transport in via proton symporter
   H+ [extracellular space] + Ribitol [extracellular space] → H+ [cytosol] + Ribitol [cytosol]
   Genes: BGGIACJH_01092

4. Ribitol dehydrogenase, EC 1.1.1.56
   NAD+ + Ribitol ⇌ H+ + NADH + D-Ribulose  (cytosol)
   Genes: BGGIACJH_01087

5. D-ribulokinase (D-ribulose), EC 2.7.1.16, 2.7.1.47
   ATP + D-Ribulose → ADP + H+ + D-Ribulose 5-phosphate  (cytosol)
   Genes: BGGIACJH_01086

Genes: BGGIACJH_01090, BGGIACJH_01092, BGGIACJH_01086, BGGIACJH_01087